B_fragilis_NCTC9343 (cumbof/muODE): L-methionine degradation I (to L-homocysteine)
Organism: an organism or community that the file does not name
4 reactions and 2 genes.

1. ATP:L-methionine S-adenosyltransferase, EC 2.5.1.6
   H2O + ATP + L-Methionine -> H+ + Phosphate + PPi + S-Adenosyl-L-methionine  (cytosol)
   Genes: NC_003228_3_67

2. S-Adenosyl-L-homocysteine hydrolase, EC 3.13.2.1
   H2O + S-Adenosyl-homocysteine <-> Adenosine + Homocysteine  (cytosol)
   Genes: NC_003228_3_4195

3. Se-Adenosylselenohomocysteine hydrolase, EC 3.13.2.1
   H2O + Se-Adenosylselenohomocysteine <-> Adenosine + Selenohomocysteine  (cytosol)
   Genes: NC_003228_3_4195

4. ATP:L-selenomethione S-adenosyltransferase, EC 2.5.1.6
   H2O + ATP + Selenomethionine -> H+ + Phosphate + PPi + Se-Adenosylselenomethionine  (cytosol)
   Genes: NC_003228_3_67